# Metabolic pathways - Asticcacaulis excentricus (part 5 of 7)
KEGG pathway aex01100
Organism: Asticcacaulis excentricus (Prokaryotes > Bacteria > Alphaproteobacteria > Asticcacaulis)
The steps and any description are KEGG's general ones. This genome's genes are matched to them by orthology.

## Further reactions
- Indoleglycerol phosphate <=> Indole. Indoleglycerol phosphate <=> Indole + D-Glyceraldehyde 3-phosphate (R02340, EC 4.2.1.20). Catalysed by tryptophan synthase alpha chain: Astex_2359; tryptophan synthase beta chain: Astex_2360.
- Acetate <=> Acetyl-CoA. ATP + Acetate + CoA <=> AMP + Diphosphate + Acetyl-CoA (R00235, EC 6.2.1.1). Catalysed by acetyl-CoA synthetase: Astex_0750.
- 5,10-Methylenetetrahydrofolate <=> 5-Methyltetrahydrofolate. 5-Methyltetrahydrofolate + NAD+ <=> 5,10-Methylenetetrahydrofolate + NADH + H+ (R07168, EC 1.5.1.54). Catalysed by methylenetetrahydrofolate reductase (NADH): Astex_1865.
- Thiamin monophosphate <=> Thiamine. Thiamin monophosphate + H2O <=> Thiamine + Orthophosphate (R02135, EC 3.1.3.1). Catalysed by alkaline phosphatase: Astex_0376, Astex_3526.
- UDP-N-acetyl-alpha-D-glucosamine <=> UDP-2-acetamido-2,6-dideoxy-beta-L-arabino-hexos-4-ulose. UDP-N-acetyl-alpha-D-glucosamine <=> UDP-2-acetamido-2,6-dideoxy-beta-L-arabino-hexos-4-ulose + H2O (R09697, EC 4.2.1.115). Catalysed by UDP-N-acetylglucosamine 4,6-dehydratase: Astex_0414.
- N-Formyl-L-glutamate <=> L-Glutamate. N-Formyl-L-glutamate + H2O <=> Formate + L-Glutamate (R00525, EC 3.5.1.68). Catalysed by N-formylglutamate deformylase: Astex_1519.
- Dethiobiotin <=> Biotin. Dethiobiotin + Sulfur donor + 2 S-Adenosyl-L-methionine + 2 e- + 2 H+ <=> Biotin + 2 L-Methionine + 2 5'-Deoxyadenosine (R01078, EC 2.8.1.6). Catalysed by biotin synthase: Astex_2252.
- L-Threonine <=> 2-Oxobutanoate. L-Threonine <=> 2-Oxobutanoate + Ammonia (R00996, EC 4.3.1.19). Catalysed by threonine dehydratase: Astex_2295, Astex_2307.
- (Gal)1 (GlcNAc)2 (S)1 <=> (Gal)1 (GlcNAc)1 (S)1. G13074 + H2O <=> G01391 + N-Acetyl-D-glucosamine (R07809, EC 3.2.1.52). Catalysed by hexosaminidase: Astex_3354.
- (Gal)1 (GlcNAc)2 (S)2 <=> (Gal)1 (GlcNAc)1 (S)1. G13073 + H2O <=> G01391 + N-Acetyl-D-glucosamine 6-sulfate (R07810, EC 3.2.1.52). Catalysed by hexosaminidase: Astex_3354.
- S-Adenosyl-L-homocysteine <=> S-Ribosyl-L-homocysteine. S-Adenosyl-L-homocysteine + H2O <=> S-Ribosyl-L-homocysteine + Adenine (R00194, EC 3.2.2.9). Catalysed by adenosylhomocysteine nucleosidase: Astex_1942.
- L-Tryptophan <=> 7-Chloro-L-tryptophan. L-Tryptophan + FADH2 + Cl- + Oxygen + H+ <=> 7-Chloro-L-tryptophan + FAD + 2 H2O (R09570, EC 1.14.19.9). Catalysed by tryptophan 7-halogenase: Astex_0704, Astex_1893, Astex_1894, Astex_1988, Astex_2586, Astex_2721, Astex_3213, Astex_3306, Astex_3307, Astex_3308, Astex_3309, Astex_3326, Astex_3382, Astex_3383, Astex_3384, Astex_3619.
- 7,8-Dihydroneopterin 3'-triphosphate <=> 6-Pyruvoyltetrahydropterin. 7,8-Dihydroneopterin 3'-triphosphate <=> 6-Pyruvoyltetrahydropterin + Triphosphate (R04286, EC 4.2.3.12). Catalysed by 6-pyruvoyltetrahydropterin/6-carboxytetrahydropterin synthase: Astex_0677.
- Ammonia <=> L-Glutamine. ATP + L-Glutamate + Ammonia <=> ADP + Orthophosphate + L-Glutamine (R00253, EC 6.3.1.2). Catalysed by glutamine synthetase: Astex_1015, Astex_1791, Astex_2777.
- Pseudaminic acid <=> CMP-pseudaminic acid. Pseudaminic acid + CTP <=> CMP-pseudaminic acid + Diphosphate (R09843, EC 2.7.7.81). Catalysed by pseudaminic acid cytidylyltransferase: Astex_2151.
- (2R)-3-Sulfolactate <=> 3-Sulfopyruvate. (2R)-3-Sulfolactate + NAD+ <=> 3-Sulfopyruvate + NADH + H+ (R07136, EC 1.1.1.37). Catalysed by malate dehydrogenase: Astex_0205.
- 3-Oxopropanoate <=> Acetyl-CoA. 3-Oxopropanoate + CoA + NAD+ <=> Acetyl-CoA + CO2 + NADH + H+ (R00705, EC 1.2.1.18, 1.2.1.27). Catalysed by malonate-semialdehyde dehydrogenase (acetylating) / methylmalonate-semialdehyde dehydrogenase: Astex_1303, Astex_3583.
- 3-Oxopropanoate <=> Acetyl-CoA. 3-Oxopropanoate + CoA + NADP+ <=> Acetyl-CoA + CO2 + NADPH + H+ (R00706, EC 1.2.1.18). Catalysed by malonate-semialdehyde dehydrogenase (acetylating) / methylmalonate-semialdehyde dehydrogenase: Astex_1303, Astex_3583.
- O-Phospho-L-homoserine <=> L-Threonine. O-Phospho-L-homoserine + H2O <=> L-Threonine + Orthophosphate (R01466, EC 4.2.3.1). Catalysed by threonine synthase: Astex_2325.
- (GalNAc)2 (GlcA)1 (S)1 <=> DWA-2. G13043 + H2O <=> DWA-2 + N-Acetylgalactosamine (R07824, EC 3.2.1.35). Catalysed by hyaluronoglucosaminidase: Astex_2731.
- L-Serine <=> Pyruvate. L-Serine <=> Pyruvate + Ammonia (R00220, EC 4.3.1.17, 4.3.1.19). Catalysed by L-serine dehydratase: Astex_1979; threonine dehydratase: Astex_2295, Astex_2307.
- UDP-2-acetamido-2-deoxy-alpha-D-ribo-hex-3-uluronate <=> UDP-2-acetamido-3-amino-2,3-dideoxy-alpha-D-glucuronate. UDP-2-acetamido-2-deoxy-alpha-D-ribo-hex-3-uluronate + L-Glutamate <=> UDP-2-acetamido-3-amino-2,3-dideoxy-alpha-D-glucuronate + 2-Oxoglutarate (R10141, EC 2.6.1.98). Catalysed by UDP-2-acetamido-2-deoxy-ribo-hexuluronate aminotransferase: Astex_2096.
- 1D-myo-Inositol 3-phosphate <=> myo-Inositol. 1D-myo-Inositol 3-phosphate + H2O <=> myo-Inositol + Orthophosphate (R01187, EC 3.1.3.25). Catalysed by myo-inositol-1(or 4)-monophosphatase: Astex_1716, Astex_3520.
- D-Galactose <=> alpha-D-Galactose (R10619, EC 5.1.3.3). Catalysed by aldose 1-epimerase: Astex_1741, Astex_1907, Astex_3294.
- 1-Acyl-sn-glycerol 3-phosphate <=> Phosphatidate. Phosphatidate + CoA <=> 1-Acyl-sn-glycerol 3-phosphate + Acyl-CoA (R02241, EC 2.3.1.51). Catalysed by 1-acyl-sn-glycerol-3-phosphate acyltransferase: Astex_2770, Astex_3263.
- (S)-1-Pyrroline-5-carboxylate <=> L-Proline. L-Proline + NAD+ <=> (S)-1-Pyrroline-5-carboxylate + NADH + H+ (R01248, EC 1.5.1.2). Catalysed by pyrroline-5-carboxylate reductase: Astex_1159.
- D-glycero-alpha-D-manno-Heptose 7-phosphate <=> D-glycero-alpha-D-manno-Heptose 1,7-bisphosphate. D-glycero-alpha-D-manno-Heptose 7-phosphate + ATP <=> D-glycero-alpha-D-manno-Heptose 1,7-bisphosphate + ADP (R09770, EC 2.7.1.168). Catalysed by D-glycero-alpha-D-manno-heptose-7-phosphate kinase: Astex_2282.
- 3-(Methylthio)propanoyl-CoA <=> 3-(Methylthio)acryloyl-CoA. 3-(Methylthio)propanoyl-CoA + Acceptor <=> 3-(Methylthio)acryloyl-CoA + Reduced acceptor (R11130, EC 1.3.99.41). Catalysed by 3-(methylsulfanyl)propanoyl-CoA dehydrogenase: Astex_2627, Astex_3044.
- Succinate semialdehyde <=> Succinate. Succinate semialdehyde + NAD+ + H2O <=> Succinate + NADH + H+ (R00713, EC 1.2.1.16). Catalysed by succinate-semialdehyde dehydrogenase / glutarate-semialdehyde dehydrogenase: Astex_1793.
- Succinate semialdehyde <=> Succinate. Succinate semialdehyde + NADP+ + H2O <=> Succinate + NADPH + H+ (R00714, EC 1.2.1.16, 1.2.1.79). Catalysed by succinate-semialdehyde dehydrogenase / glutarate-semialdehyde dehydrogenase: Astex_1793.
- Prephenate <=> L-Arogenate. Oxaloacetate + L-Arogenate <=> L-Aspartate + Prephenate (R01731, EC 2.6.1.57). Catalysed by aromatic-amino-acid transaminase: Astex_3299.
- Pectin <=> Pectate. Pectin + n H2O <=> n Methanol + Pectate (R02362, EC 3.1.1.11). Catalysed by pectinesterase: Astex_1383, Astex_3420.
- Phosphatidate <=> CDP-diacylglycerol. CTP + Phosphatidate <=> Diphosphate + CDP-diacylglycerol (R01799, EC 2.7.7.41). Catalysed by phosphatidate cytidylyltransferase: Astex_2848.
- L-Arogenate <=> L-Phenylalanine. L-Arogenate <=> L-Phenylalanine + H2O + CO2 (R00691, EC 4.2.1.51). Catalysed by prephenate dehydratase: Astex_0439.
- UDP-glucuronate <=> UDP-D-xylose. UDP-glucuronate <=> UDP-D-xylose + CO2 (R01384, EC 4.1.1.35). Catalysed by UDP-glucuronate decarboxylase: Astex_0243.
- L-Ornithine <=> Putrescine. L-Ornithine <=> Putrescine + CO2 (R00670, EC 4.1.1.17). Catalysed by ornithine decarboxylase: Astex_0278.
- D-Glucose 1-phosphate <=> D-Glucose 6-phosphate (R08639, EC 5.4.2.2). Catalysed by phosphomannomutase / phosphoglucomutase: Astex_2310.
- UDP-N-acetyl-D-mannosamine <=> UDP-N-acetyl-D-mannosaminouronate. UDP-N-acetyl-D-mannosamine + 2 NAD+ + H2O <=> UDP-N-acetyl-D-mannosaminouronate + 2 NADH + 2 H+ (R03317, EC 1.1.1.336). Catalysed by UDP-N-acetyl-D-mannosaminuronic acid dehydrogenase: Astex_2213.
- Ubiquinone + NADH + H+ => Ubiquinol + NAD+. Ubiquinone + NADH + H+ + 4 H+ <=> Ubiquinol + NAD+ + 4 H+ (R11945, EC 7.1.1.2). Catalysed by NADH-quinone oxidoreductase subunit A: Astex_2802; NADH-quinone oxidoreductase subunit B: Astex_2803; NADH-quinone oxidoreductase subunit C: Astex_2804; NADH-quinone oxidoreductase subunit D: Astex_2805; NADH-quinone oxidoreductase subunit E: Astex_2807; NADH-quinone oxidoreductase subunit F: Astex_2808; NADH-quinone oxidoreductase subunit G: Astex_2810; NADH-quinone oxidoreductase subunit H: Astex_2811; NADH-quinone oxidoreductase subunit I: Astex_2812; NADH-quinone oxidoreductase subunit J: Astex_2813; NADH-quinone oxidoreductase subunit K: Astex_2814; NADH-quinone oxidoreductase subunit L: Astex_2815; NADH-quinone oxidoreductase subunit M: Astex_2816; NADH-quinone oxidoreductase subunit N: Astex_2817.
- D-Ribose 5-phosphate <=> 5-Phospho-alpha-D-ribose 1-diphosphate. ATP + D-Ribose 5-phosphate <=> AMP + 5-Phospho-alpha-D-ribose 1-diphosphate (R01049, EC 2.7.6.1). Catalysed by ribose-phosphate pyrophosphokinase: Astex_1152.
- 2-Oxoadipate <=> Glutaryl-CoA. 2-Oxoadipate + CoA + NAD+ <=> Glutaryl-CoA + CO2 + NADH + H+ (R01933, EC 1.2.1.-). Catalysed by dihydrolipoyl dehydrogenase: Astex_0242, Astex_2918; 2-oxoglutarate dehydrogenase E2 component (dihydrolipoamide succinyltransferase): Astex_0238.
- Malonyl-[acyl-carrier protein] + Hexadecanoyl-[acp] <=> 3-Oxostearoyl-[acp]. Hexadecanoyl-[acp] + Malonyl-[acyl-carrier protein] <=> 3-Oxostearoyl-[acp] + Acyl-carrier protein + CO2 (R07762, EC 2.3.1.179, 2.3.1.41). Catalysed by 3-oxoacyl-[acyl-carrier-protein] synthase I: Astex_0782; 3-oxoacyl-[acyl-carrier-protein] synthase II: Astex_2790.
- 3-Oxostearoyl-[acp] <=> (3R)-3-Hydroxyoctadecanoyl-[acyl-carrier protein]. 3-Oxostearoyl-[acp] + NADPH + H+ <=> (3R)-3-Hydroxyoctadecanoyl-[acyl-carrier protein] + NADP+ (R07763, EC 1.1.1.100). Catalysed by 3-oxoacyl-[acyl-carrier protein] reductase: Astex_1931, Astex_2142, Astex_2788.
- (3R)-3-Hydroxyoctadecanoyl-[acyl-carrier protein] <=> (2E)-Octadecenoyl-[acp]. (3R)-3-Hydroxyoctadecanoyl-[acyl-carrier protein] <=> (2E)-Octadecenoyl-[acp] + H2O (R07764, EC 2.3.1.-, 4.2.1.-). Catalysed by 3-hydroxyacyl-[acyl-carrier-protein] dehydratase: Astex_2854.
- (2E)-Octadecenoyl-[acp] <=> Octadecanoyl-[acyl-carrier protein]. (2E)-Octadecenoyl-[acp] + NADH + H+ <=> Octadecanoyl-[acyl-carrier protein] + NAD+ (R07765, EC 1.3.1.9). Catalysed by enoyl-[acyl-carrier protein] reductase I: Astex_0783.
- Retinol <=> Retinal. Retinol + NAD+ <=> Retinal + NADH + H+ (R02124, EC 1.1.1.1). Catalysed by S-(hydroxymethyl)glutathione dehydrogenase / alcohol dehydrogenase: Astex_3082; alcohol dehydrogenase, propanol-preferring: Astex_1746.
- CoA <=> Acyl-carrier protein. CoA + Apo-[acyl-carrier protein] <=> Adenosine 3',5'-bisphosphate + Acyl-carrier protein (R01625, EC 2.7.8.7). Catalysed by holo-[acyl-carrier protein] synthase: Astex_2963.
- Pantetheine 4'-phosphate <=> Dephospho-CoA. Dephospho-CoA + H2O <=> Pantetheine 4'-phosphate + AMP (R03036, EC 3.6.1.9). Catalysed by nucleoside triphosphate diphosphatase: Astex_2903.
- Acetoacetyl-CoA <=> Acetoacetate. Succinyl-CoA + Acetoacetate <=> Succinate + Acetoacetyl-CoA (R00410, EC 2.8.3.5). Catalysed by 3-oxoacid CoA-transferase subunit A: Astex_1522, Astex_3426; 3-oxoacid CoA-transferase subunit B: Astex_1523, Astex_3425.
- Acetoacetyl-CoA <=> (S)-3-Hydroxybutanoyl-CoA. (S)-3-Hydroxybutanoyl-CoA + NADP+ <=> Acetoacetyl-CoA + NADPH + H+ (R01976, EC 1.1.1.157). Catalysed by 3-hydroxybutyryl-CoA dehydrogenase: Astex_0499.
- (S)-3-Hydroxybutanoyl-CoA <=> (R)-3-Hydroxybutanoyl-CoA (R03276, EC 5.1.2.3). Catalysed by 3-hydroxyacyl-CoA dehydrogenase / enoyl-CoA hydratase / 3-hydroxybutyryl-CoA epimerase: Astex_1079.
- (R)-3-Hydroxybutanoyl-CoA <=> Poly-beta-hydroxybutyrate. n (R)-3-Hydroxybutanoyl-CoA <=> Poly-beta-hydroxybutyrate + n CoA (R04254, EC 2.3.1.304). Catalysed by poly[(R)-3-hydroxyalkanoate] polymerase subunit PhaC: Astex_2821.
- Poly-beta-hydroxybutyrate <=> (R)-3-((R)-3-Hydroxybutanoyloxy)butanoate. Poly-beta-hydroxybutyrate + H2O <=> Poly[(R)-3-hydroxybutanoate]x + (R)-3-((R)-3-Hydroxybutanoyloxy)butanoate (R05118, EC 3.1.1.75). Catalysed by poly(3-hydroxybutyrate) depolymerase: Astex_0223.
- 3-Oxopropanoate <=> beta-Alanine. L-Alanine + 3-Oxopropanoate <=> Pyruvate + beta-Alanine (R00907, EC 2.6.1.18). Catalysed by beta-alanine--pyruvate transaminase: Astex_1797.
- 2,5-Dichloro-4-oxohex-2-enedioate <=> 2,5-Dichloro-carboxymethylenebut-2-en-4-olide. 2,5-Dichloro-carboxymethylenebut-2-en-4-olide + H2O <=> 2,5-Dichloro-4-oxohex-2-enedioate (R06835, EC 3.1.1.45). Catalysed by carboxymethylenebutenolidase: Astex_0055.
- L-Glutamate <=> L-Glutamine. L-Glutamine + H2O <=> L-Glutamate + Ammonia (R00256, EC 3.5.1.2, 6.3.5.5). Catalysed by glutaminase: Astex_0990; carbamoyl-phosphate synthase large subunit: Astex_1921; carbamoyl-phosphate synthase small subunit: Astex_1920; phosphoribosylformylglycinamidine synthase subunit PurQ / glutaminase: Astex_3069.
- L-Glutamate <=> D-Glutamate (R00260, EC 5.1.1.3). Catalysed by glutamate racemase: Astex_2263.
- 2-Oxoglutarate <=> L-Glutamate. 2 L-Glutamate + NADP+ <=> L-Glutamine + 2-Oxoglutarate + NADPH + H+ (R00114, EC 1.4.1.13). Catalysed by glutamate synthase (NADPH) large chain: Astex_2092; glutamate synthase (NADPH) small chain: Astex_2093.
- L-Glutamate <=> (S)-1-Pyrroline-5-carboxylate. (S)-1-Pyrroline-5-carboxylate + NAD+ + 2 H2O <=> L-Glutamate + NADH + H+ (R00707, EC 1.2.1.88). Catalysed by RHH-type transcriptional regulator, proline utilization regulon repressor / proline dehydrogenase / delta 1-pyrroline-5-carboxylate dehydrogenase: Astex_1309.
- 2-Oxoglutarate <=> L-Glutamate. L-Glutamate + NAD+ + H2O <=> 2-Oxoglutarate + Ammonia + NADH + H+ (R00243, EC 1.4.1.2). Catalysed by glutamate dehydrogenase: Astex_0159.
- Glyoxylate <=> Glycolate. Glycolate + NADP+ <=> Glyoxylate + NADPH + H+ (R00465, EC 1.1.1.79). Catalysed by glyoxylate/hydroxypyruvate reductase: Astex_2551.
- (4R)-4-Hydroxy-2-oxoglutarate <=> L-erythro-4-Hydroxyglutamate. L-erythro-4-Hydroxyglutamate + 2-Oxoglutarate <=> (4R)-4-Hydroxy-2-oxoglutarate + L-Glutamate (R05052, EC 2.6.1.1). Catalysed by aspartate aminotransferase: Astex_0865.
- L-erythro-4-Hydroxyglutamate <=> L-1-Pyrroline-3-hydroxy-5-carboxylate. L-1-Pyrroline-3-hydroxy-5-carboxylate + NAD+ + 2 H2O <=> L-erythro-4-Hydroxyglutamate + NADH + H+ (R04444, EC 1.2.1.88). Catalysed by RHH-type transcriptional regulator, proline utilization regulon repressor / proline dehydrogenase / delta 1-pyrroline-5-carboxylate dehydrogenase: Astex_1309.
- L-erythro-4-Hydroxyglutamate <=> L-1-Pyrroline-3-hydroxy-5-carboxylate. L-1-Pyrroline-3-hydroxy-5-carboxylate + NADP+ + 2 H2O <=> L-erythro-4-Hydroxyglutamate + NADPH + H+ (R04445, EC 1.2.1.88). Catalysed by RHH-type transcriptional regulator, proline utilization regulon repressor / proline dehydrogenase / delta 1-pyrroline-5-carboxylate dehydrogenase: Astex_1309.
- L-erythro-4-Hydroxyglutamate <=> L-4-Hydroxyglutamate semialdehyde. L-erythro-4-Hydroxyglutamate + NADH + H+ <=> L-4-Hydroxyglutamate semialdehyde + NAD+ + H2O (R05051, EC 1.2.1.88). Catalysed by RHH-type transcriptional regulator, proline utilization regulon repressor / proline dehydrogenase / delta 1-pyrroline-5-carboxylate dehydrogenase: Astex_1309.
- (4R)-4-Hydroxy-2-oxoglutarate <=> L-erythro-4-Hydroxyglutamate. D-Aspartate + (4R)-4-Hydroxy-2-oxoglutarate <=> Oxaloacetate + L-erythro-4-Hydroxyglutamate (R05053, EC 2.6.1.21). Catalysed by D-alanine transaminase: Astex_2869.
- Glycine <=> L-Threonine. L-Threonine <=> Glycine + Acetaldehyde (R00751, EC 4.1.2.48). Catalysed by threonine aldolase: Astex_0800, Astex_2796.
- Pyruvate <=> (S)-Lactate. (S)-Lactate + 2 Ferricytochrome c <=> Pyruvate + 2 Ferrocytochrome c + 2 H+ (R00196, EC 1.1.2.3). Catalysed by L-lactate dehydrogenase (cytochrome): Astex_3370.
- Acetate <=> Acetyl adenylate. ATP + Acetate <=> Diphosphate + Acetyl adenylate (R00316, EC 6.2.1.1). Catalysed by acetyl-CoA synthetase: Astex_0750.
- Acetyl adenylate <=> Acetyl-CoA. Acetyl adenylate + CoA <=> AMP + Acetyl-CoA (R00236, EC 6.2.1.1). Catalysed by acetyl-CoA synthetase: Astex_0750.
- Acetaldehyde <=> Acetate. Acetaldehyde + NADP+ + H2O <=> Acetate + NADPH + H+ (R00711, EC 1.2.1.-). Catalysed by aldehyde dehydrogenase: Astex_1745.
- alpha-D-Ribose 1,2-cyclic phosphate 5-phosphate <=> D-Ribose 1,5-bisphosphate. alpha-D-Ribose 1,2-cyclic phosphate 5-phosphate + H2O <=> D-Ribose 1,5-bisphosphate (R10205, EC 3.1.4.55). Catalysed by phosphoribosyl 1,2-cyclic phosphate phosphodiesterase: Astex_2874.
- Pyruvate <=> Acetyl-CoA. Pyruvate + CoA + NAD+ <=> Acetyl-CoA + CO2 + NADH + H+ (R00209, EC 1.2.1.104). Catalysed by pyruvate dehydrogenase E1 component subunit alpha: Astex_2921; pyruvate dehydrogenase E1 component subunit beta: Astex_2920; dihydrolipoyl dehydrogenase: Astex_0242, Astex_2918; pyruvate dehydrogenase E2 component (dihydrolipoyllysine-residue acetyltransferase): Astex_2919.
- Pyruvate <=> L-Cysteine. L-Cysteine + H2O <=> Hydrogen sulfide + Pyruvate + Ammonia (R00782, EC 4.4.1.13, 4.4.1.28). Catalysed by cysteine-S-conjugate beta-lyase: Astex_1656; L-cysteine desulfidase: Astex_1327.
- L-Cystine <=> Thiocysteine. L-Cystine + H2O <=> Pyruvate + Ammonia + Thiocysteine (R02408, EC 4.4.1.13). Catalysed by cysteine-S-conjugate beta-lyase: Astex_1656.
- L-Cysteate <=> 3-Sulfopyruvate. L-Cysteate + 2-Oxoglutarate <=> 3-Sulfopyruvate + L-Glutamate (R02433, EC 2.6.1.1). Catalysed by aspartate aminotransferase: Astex_0865.
- Pyruvate <=> D-Alanine. D-Alanine + 2-Oxoglutarate <=> Pyruvate + D-Glutamate (R01148, EC 2.6.1.21). Catalysed by D-alanine transaminase: Astex_2869.
- D-Alanine <=> D-Alanyl-D-alanine. ATP + 2 D-Alanine <=> ADP + Orthophosphate + D-Alanyl-D-alanine (R01150, EC 6.3.2.4). Catalysed by D-alanine-D-alanine ligase: Astex_1862.
- Pyruvate <=> D-Alanine. D-Amino acid + Pyruvate <=> 2-Oxo acid + D-Alanine (R01344, EC 2.6.1.21). Catalysed by D-alanine transaminase: Astex_2869.
- Pyruvate <=> Mercaptopyruvate. Mercaptopyruvate + Thioredoxin <=> Hydrogen sulfide + Pyruvate + Thioredoxin disulfide (R03105, EC 2.8.1.2). Catalysed by thiosulfate/3-mercaptopyruvate sulfurtransferase: Astex_2891.
- 3-Sulfinylpyruvate <=> 3-Sulfino-L-alanine. 3-Sulfino-L-alanine + 2-Oxoglutarate <=> 3-Sulfinylpyruvate + L-Glutamate (R02619, EC 2.6.1.1). Catalysed by aspartate aminotransferase: Astex_0865.
- L-Cysteine + [Enzyme]-cysteine <=> [Enzyme]-S-sulfanylcysteine. [Enzyme]-cysteine + L-Cysteine <=> [Enzyme]-S-sulfanylcysteine + L-Alanine (R07460, EC 2.8.1.7). Catalysed by cysteine desulfurase: Astex_2760, Astex_3809.
- Mercaptopyruvate <=> L-Cysteine. L-Cysteine + 2-Oxoglutarate <=> Mercaptopyruvate + Glutamate (R00896, EC 2.6.1.1). Catalysed by aspartate aminotransferase: Astex_0865.
- Phosphoenolpyruvate <=> Pyruvate. Nucleoside triphosphate + Pyruvate <=> NDP + Phosphoenolpyruvate (R02320, EC 2.7.1.40). Catalysed by pyruvate kinase: Astex_1896.
- Oxaloacetate <=> L-Aspartate. L-Aspartate + H2O + Oxygen <=> Oxaloacetate + Ammonia + Hydrogen peroxide (R00357, EC 1.4.3.16). Catalysed by L-aspartate oxidase: Astex_0858.
- Glyoxylate <=> Glycolate. Glycolate + NAD+ <=> Glyoxylate + NADH + H+ (R00717, EC 1.1.1.26). Catalysed by glyoxylate reductase: Astex_0779.
- 2-Oxoglutarate <=> Succinyl-CoA. 2-Oxoglutarate + CoA + NAD+ <=> Succinyl-CoA + CO2 + NADH + H+ (R08549, EC 1.2.1.105). Catalysed by 2-oxoglutarate dehydrogenase E1 component: Astex_0237; dihydrolipoyl dehydrogenase: Astex_0242, Astex_2918; 2-oxoglutarate dehydrogenase E2 component (dihydrolipoamide succinyltransferase): Astex_0238.
- D-Glutamate <=> D-Glutamine. D-Glutamine + H2O <=> D-Glutamate + Ammonia (R01579, EC 3.5.1.2). Catalysed by glutaminase: Astex_0990; phosphoribosylformylglycinamidine synthase subunit PurQ / glutaminase: Astex_3069.
- Long-chain acyl-[acyl-carrier protein] <=> 5'-Methylthioadenosine. Acyl-[acyl-carrier protein] + S-Adenosyl-L-methionine <=> Acyl-carrier protein + 5'-Methylthioadenosine + N-Acyl-L-homoserine lactone (R08940, EC 2.3.1.184). Catalysed by acyl homoserine lactone synthase: Astex_2428.
- 2-Methylprop-2-enoyl-CoA <=> (S)-3-Hydroxyisobutyryl-CoA. 2-Methylprop-2-enoyl-CoA + H2O <=> (S)-3-Hydroxyisobutyryl-CoA (R04224, EC 4.2.1.17). Catalysed by 3-hydroxyacyl-CoA dehydrogenase / enoyl-CoA hydratase / 3-hydroxybutyryl-CoA epimerase: Astex_1079.
- (S)-Methylmalonate semialdehyde <=> Propanoyl-CoA. (S)-Methylmalonate semialdehyde + CoA + NAD+ <=> Propanoyl-CoA + CO2 + NADH + H+ (R00935, EC 1.2.1.27). Catalysed by malonate-semialdehyde dehydrogenase (acetylating) / methylmalonate-semialdehyde dehydrogenase: Astex_1303, Astex_3583.
- (S)-Methylmalonate semialdehyde <=> L-3-Aminoisobutanoate. L-Alanine + (S)-Methylmalonate semialdehyde <=> Pyruvate + L-3-Aminoisobutanoate (R04187, EC 2.6.1.18). Catalysed by beta-alanine--pyruvate transaminase: Astex_1797.
- D-Phenylalanine <=> Phenylpyruvate. D-Phenylalanine + H2O + Quinone <=> Phenylpyruvate + Ammonia + Hydroquinone (R01374, EC 1.4.5.1). Catalysed by D-amino-acid dehydrogenase: Astex_1272.
- Phenylpyruvate <=> 2-Hydroxyphenylacetate. Phenylpyruvate + Oxygen <=> 2-Hydroxyphenylacetate + CO2 (R01372, EC 1.13.11.27). Catalysed by 4-hydroxyphenylpyruvate dioxygenase: Astex_2059, Astex_3295.
- D-Phenylalanine <=> Phenylpyruvate. D-Phenylalanine + 2-Oxoglutarate <=> Phenylpyruvate + D-Glutamate (R01582, EC 2.6.1.21). Catalysed by D-alanine transaminase: Astex_2869.
- 2-Phenylacetamide <=> Phenylacetic acid. 2-Phenylacetamide + H2O <=> Phenylacetic acid + Ammonia (R02540, EC 3.5.1.4). Catalysed by amidase: Astex_2552.
- L-Phenylalanine <=> L-Tyrosine. Tetrahydrobiopterin + L-Phenylalanine + Oxygen <=> Dihydrobiopterin + L-Tyrosine + H2O (R01795, EC 1.14.16.1). Catalysed by phenylalanine-4-hydroxylase: Astex_0687.
- (S)-4-Hydroxymandelate <=> 4-Hydroxyphenylglyoxylate. (S)-4-Hydroxymandelate + Oxygen <=> 4-Hydroxyphenylglyoxylate + Hydrogen peroxide (R06633, EC 1.1.3.46). Catalysed by 4-hydroxymandelate oxidase: Astex_1292.
- Mandelonitrile <=> Prunasin. Prunasin + H2O <=> Mandelonitrile + D-Glucose (R02558, EC 3.2.1.21). Catalysed by beta-glucosidase: Astex_1219, Astex_1373, Astex_1600, Astex_1640, Astex_1947, Astex_2467, Astex_2724, Astex_3224, Astex_3315, Astex_3402, Astex_3404.
- Prunasin <=> Amygdalin. Prunasin + D-Glucose <=> Amygdalin + H2O (R02985, EC 3.2.1.21). Catalysed by beta-glucosidase: Astex_1219, Astex_1373, Astex_1600, Astex_1640, Astex_1947, Astex_2467, Astex_2724, Astex_3224, Astex_3315, Astex_3402, Astex_3404.
- Isoquercitrin <=> Rutin. Rutin + H2O <=> Isoquercitrin + beta-L-Rhamnose (R13063, EC 3.2.1.40). Catalysed by alpha-L-rhamnosidase: Astex_0098.
- Quercetin <=> Isoquercitrin. Isoquercitrin + H2O <=> Quercetin + beta-D-Glucose (R13065, EC 3.2.1.21). Catalysed by beta-glucosidase: Astex_1219, Astex_1373, Astex_1600, Astex_1640, Astex_1947, Astex_2467, Astex_2724, Astex_3224, Astex_3315, Astex_3402, Astex_3404.
- Itaconate <=> Itaconyl-CoA. ATP + Itaconate + CoA <=> ADP + Orthophosphate + Itaconyl-CoA (R02404, EC 6.2.1.5). Catalysed by succinyl-CoA synthetase alpha subunit: Astex_0236; succinyl-CoA synthetase beta subunit: Astex_0235.
- 2-Deoxy-5-keto-D-gluconic acid 6-phosphate <=> 2-Deoxy-5-keto-D-gluconic acid. 2-Deoxy-5-keto-D-gluconic acid + ATP <=> 2-Deoxy-5-keto-D-gluconic acid 6-phosphate + ADP (R05661, EC 2.7.1.92). Catalysed by 5-dehydro-2-deoxygluconokinase: Astex_3576.
- GTP <=> GMP. GTP + H2O <=> GMP + Diphosphate (R00426, EC 3.6.1.9). Catalysed by nucleoside triphosphate diphosphatase: Astex_2903.
- GTP <=> Guanosine 3'-diphosphate 5'-triphosphate. ATP + GTP <=> AMP + Guanosine 3'-diphosphate 5'-triphosphate (R00429, EC 2.7.6.5). Catalysed by GTP diphosphokinase / guanosine-3',5'-bis(diphosphate) 3'-diphosphatase: Astex_2966.
- Guanosine 3'-diphosphate 5'-triphosphate <=> Guanosine 3',5'-bis(diphosphate). Guanosine 3'-diphosphate 5'-triphosphate + H2O <=> Guanosine 3',5'-bis(diphosphate) + Orthophosphate (R03409, EC 3.6.1.11, 3.6.1.40). Catalysed by exopolyphosphatase / guanosine-5'-triphosphate,3'-diphosphate pyrophosphatase: Astex_2636, Astex_3018.
- Guanosine 3',5'-bis(diphosphate) <=> GDP. Guanosine 3',5'-bis(diphosphate) + H2O <=> GDP + Diphosphate (R00336, EC 3.1.7.2). Catalysed by GTP diphosphokinase / guanosine-3',5'-bis(diphosphate) 3'-diphosphatase: Astex_2966.
- GDP <=> GTP. GTP + Pyruvate <=> GDP + Phosphoenolpyruvate (R00430, EC 2.7.1.40). Catalysed by pyruvate kinase: Astex_1896.
- Guanine <=> GMP. GMP + Diphosphate <=> Guanine + 5-Phospho-alpha-D-ribose 1-diphosphate (R01229, EC 2.4.2.8). Catalysed by hypoxanthine phosphoribosyltransferase: Astex_3268.
- Xanthine <=> Xanthosine 5'-phosphate. Xanthosine 5'-phosphate + Diphosphate <=> Xanthine + 5-Phospho-alpha-D-ribose 1-diphosphate (R02142, EC 2.4.2.8). Catalysed by hypoxanthine phosphoribosyltransferase: Astex_3268.
- Xanthosine 5'-phosphate <=> Xanthosine. Xanthosine 5'-phosphate + H2O <=> Xanthosine + Orthophosphate (R02719, EC 3.1.3.5). Catalysed by 5'/3'-nucleotidase: Astex_1268.
- dGTP <=> dGMP. dGTP + H2O <=> dGMP + Diphosphate (R01855, EC 3.6.1.-). Catalysed by XTP/dITP diphosphohydrolase: Astex_0047.
- dGTP <=> Deoxyguanosine. dGTP + H2O <=> Deoxyguanosine + Triphosphate (R01856, EC 3.1.5.1). Catalysed by dGTPase: Astex_2537, Astex_3301.
- Deoxyguanosine <=> dGMP. dGMP + H2O <=> Deoxyguanosine + Orthophosphate (R01968, EC 3.1.3.5, 3.1.3.89). Catalysed by 5'/3'-nucleotidase: Astex_1268; 5'-nucleotidase: Astex_3114.
- Dihydrofolate <=> Folate. Dihydrofolate + NAD+ <=> Folate + NADH + H+ (R02235, EC 1.5.1.3). Catalysed by dihydrofolate reductase: Astex_1733.
- Folate <=> Tetrahydrofolate. Tetrahydrofolate + 2 NAD+ <=> Folate + 2 NADH + 2 H+ (R00937, EC 1.5.1.3). Catalysed by dihydrofolate reductase: Astex_1733.
- Tetrahydrofolate <=> 10-Formyltetrahydrofolate. 10-Formyltetrahydrofolate + H2O <=> Formate + Tetrahydrofolate (R00944, EC 3.5.1.10). Catalysed by formyltetrahydrofolate deformylase: Astex_0181.
- Folinic acid <=> 5,10-Methenyltetrahydrofolate. ATP + Folinic acid + H+ <=> ADP + Orthophosphate + 5,10-Methenyltetrahydrofolate (R02301, EC 6.3.3.2). Catalysed by 5-formyltetrahydrofolate cyclo-ligase: Astex_1638.
- Tetrahydrofolate <=> 10-Formyltetrahydrofolate. L-Methionyl-tRNA + 10-Formyltetrahydrofolate <=> Tetrahydrofolate + N-Formylmethionyl-tRNA (R03940, EC 2.1.2.9). Catalysed by methionyl-tRNA formyltransferase: Astex_0892.
- Tetrahydrofolate <=> 5,10-Methenyltetrahydrofolate. 5'-Phosphoribosylglycinamide + 5,10-Methenyltetrahydrofolate + H2O <=> 5'-Phosphoribosyl-N-formylglycinamide + Tetrahydrofolate (R04326, EC 2.1.2.2). Catalysed by phosphoribosylglycinamide formyltransferase 1: Astex_3020.
- Folate <=> Tetrahydrofolate. Tetrahydrofolate + 2 NADP+ <=> Folate + 2 NADPH + 2 H+ (R00940, EC 1.5.1.3). Catalysed by dihydrofolate reductase: Astex_1733.
- Dihydrofolate <=> Folate. Dihydrofolate + NADP+ <=> Folate + NADPH + H+ (R02236, EC 1.5.1.3). Catalysed by dihydrofolate reductase: Astex_1733.
- L-Methionine <=> Methanethiol. O-Acetyl-L-homoserine + Methanethiol <=> L-Methionine + Acetate (R00651, EC 2.5.1.49). Catalysed by O-acetylhomoserine (thiol)-lyase: Astex_1040.
- Thiosulfate <=> Sulfite. Thiosulfate + Cyanide ion <=> Sulfite + Thiocyanate (R01931, EC 2.8.1.1). Catalysed by thiosulfate/3-mercaptopyruvate sulfurtransferase: Astex_2891.
- AMP <=> Adenine. AMP + H2O <=> Adenine + D-Ribose 5-phosphate (R00182, EC 3.2.2.4). Catalysed by AMP nucleosidase: Astex_0359.
- Adenosine <=> Adenine. Adenosine + Orthophosphate <=> Adenine + alpha-D-Ribose 1-phosphate (R01561, EC 2.4.2.1). Catalysed by purine-nucleoside/S-methyl-5'-thioadenosine phosphorylase / adenosine deaminase: Astex_1154.
- ATP <=> AMP. ATP + H2O <=> AMP + Diphosphate (R00087, EC 3.6.1.9). Catalysed by nucleoside triphosphate diphosphatase: Astex_2903.
- dATP <=> dADP. dATP + Pyruvate <=> dADP + Phosphoenolpyruvate (R01138, EC 2.7.1.40). Catalysed by pyruvate kinase: Astex_1896.
- dADP <=> dAMP. ATP + dAMP <=> ADP + dADP (R01547, EC 2.7.4.3). Catalysed by adenylate kinase: Astex_0966, Astex_1487.
- dAMP <=> Deoxyadenosine. dAMP + H2O <=> Deoxyadenosine + Orthophosphate (R02088, EC 3.1.3.5, 3.1.3.89). Catalysed by 5'/3'-nucleotidase: Astex_1268; 5'-nucleotidase: Astex_3114.
- L-Methionine <=> L-Methionine S-oxide. L-Methionine + Thioredoxin disulfide + H2O <=> L-Methionine S-oxide + Thioredoxin (R02025, EC 1.8.4.14). Catalysed by L-methionine (R)-S-oxide reductase: Astex_0985.
- Cob(I)yrinate a,c diamide <=> Adenosyl cobyrinate a,c diamide. Cob(I)yrinate a,c diamide + ATP <=> Adenosyl cobyrinate a,c diamide + Triphosphate (R05220, EC 2.5.1.17). Catalysed by cob(I)alamin adenosyltransferase: Astex_0495.
- Hypoxanthine <=> Adenine. Adenine + H2O <=> Hypoxanthine + Ammonia (R01244, EC 3.5.4.2). Catalysed by adenine deaminase: Astex_2534.
- IMP <=> Hypoxanthine. IMP + Diphosphate <=> Hypoxanthine + 5-Phospho-alpha-D-ribose 1-diphosphate (R01132, EC 2.4.2.8). Catalysed by hypoxanthine phosphoribosyltransferase: Astex_3268.
- Dimethylallyl diphosphate <=> tRNA containing 6-isopentenyladenosine. Dimethylallyl diphosphate + tRNA adenine <=> Diphosphate + tRNA containing 6-isopentenyladenosine (R01122, EC 2.5.1.75). Catalysed by tRNA dimethylallyltransferase: Astex_1739.
- 3-Methyl-2-oxobutanoic acid <=> L-Valine. L-Valine + H2O + NAD+ <=> 3-Methyl-2-oxobutanoic acid + Ammonia + NADH + H+ (R01434, EC 1.4.1.9). Catalysed by leucine dehydrogenase: Astex_2035.
- (S)-3-Methyl-2-oxopentanoic acid <=> L-Isoleucine. L-Isoleucine + NAD+ + H2O <=> (S)-3-Methyl-2-oxopentanoic acid + Ammonia + NADH + H+ (R02196, EC 1.4.1.9). Catalysed by leucine dehydrogenase: Astex_2035.
- D-Fructose <=> D-Fructose 6-phosphate. ATP + D-Fructose <=> ADP + D-Fructose 6-phosphate (R00760, EC 2.7.1.4). Catalysed by fructokinase: Astex_1370, Astex_1891.
